One subsystem of Path2Models BMID000000140411, a genome-scale metabolic model of Treponema azotonutricium (strain ATCC BAA-888 / DSM 13862 / ZAS-9): 4 reactions and 11 genes.
The model assigns no subsystems; reactions are grouped by the KEGG pathway of their KEGG reaction, so a group may be only a fragment of its pathway. Arrows are two-way because the pipeline did not curate directions.

1. acetyl-CoA:phosphate acetyltransferase, EC 2.3.1.8
   CoA + acetyl phosphate(2-) <-> acetyl-CoA(4-) + phosphate  (intracellular)
   Genes: TREAZ_1185 or MetaCyc_GHPL_533_MONOMER or MetaCyc_GHPL_1154_MONOMER

2. ATP:acetate phosphotransferase, EC 2.7.2.1, 2.7.2.15
   acetyl phosphate(2-) + ADP <-> acetate + ATP  (intracellular)
   Genes: TREAZ_3146 or MetaCyc_GHPL_2857_MONOMER

3. L-glutamate:NAD+ oxidoreductase (deaminating), EC 1.4.1.2, 1.4.1.3, 1.4.1.4
   H2O + NAD(+) + L-glutamate <-> H(+) + NADH(2-) + NH4(+) + 2-oxoglutarate  (intracellular)
   Genes: TREAZ_2459 or TREAZ_0465 or TREAZ_1585 or TREAZ_1587 or TREAZ_2284

4. L-Alanine:NAD+ oxidoreductase (deaminating), EC 1.4.1.1
   H2O + L-alanine zwitterion + NAD(+) <-> H(+) + NADH(2-) + NH4(+) + pyruvate  (intracellular)
   Genes: TREAZ_3608

Genes: TREAZ_1185, MetaCyc_GHPL_533_MONOMER, MetaCyc_GHPL_1154_MONOMER, TREAZ_3146, MetaCyc_GHPL_2857_MONOMER, TREAZ_2459, TREAZ_0465, TREAZ_1585, TREAZ_1587, TREAZ_2284, TREAZ_3608

Subsystem: Taurine and hypotaurine metabolism